model_with_databases_subs (diCenzo-Lab/011_2023_Soybean_FBA): Reactions with no subsystem (part 3 of 9)
Organism: an organism or community that the file does not name
1376 reactions and 2142 genes.

reaction | equation | compartment | EC | gene rule | PMID
Bacteroid_MNXR104868: Bacteroid_TKT1 | Bacteroid_g3p + 2 Bacteroid_h + Bacteroid_s7p <=> Bacteroid_r5p + Bacteroid xu5p D | cytosol | - | Bacteroid_blr2169 | -
Bacteroid_MNXR146556: Bacteroid_TKT2h | Bacteroid f6p B + Bacteroid_g3p <=> Bacteroid_e4p + Bacteroid xu5p D | cytosol | - | Bacteroid_blr2169 | -
Bacteroid_MNXR146501: Bacteroid_TALA | Bacteroid_g3p + Bacteroid_s7p <=> Bacteroid_e4p + Bacteroid f6p B | cytosol | - | Bacteroid_blr6758 | -
Bacteroid_MNXR151552: Bacteroid_G6PI2 | Bacteroid g6p B <=> Bacteroid f6p B | cytosol | - | Bacteroid_blr6758 | -
Bacteroid_MNXR146526: Bacteroid_TRDR | Bacteroid_h + Bacteroid_nadph + Bacteroid_trdox => Bacteroid_nadp + Bacteroid_trdrd | cytosol | - | Bacteroid_blr7381 | -
Bacteroid_PASR | Bacteroid_paps + Bacteroid_trdrd => 2 Bacteroid_h + Bacteroid_pap + Bacteroid_so3 + Bacteroid_trdox | cytosol | - | Bacteroid_blr1481 | -
Bacteroid_MNXR102494: Bacteroid_PEPt | Bacteroid_MNXM73 [extracellular space] <=> Bacteroid_pep [cytosol] | several | - | - | -
Bacteroid_SUCRpts | Bacteroid_MNXM167 [extracellular space] + Bacteroid_pep [cytosol] => Bacteroid_pyr [cytosol] + Bacteroid_suc6p [cytosol] | several | - | - | -
Bacteroid_MNXR153570: Bacteroid_FFSD | Bacteroid_h2o + Bacteroid_suc6p => Bacteroid_pi + Bacteroid_sucr | cytosol | - | - | -
Bacteroid_MNXR146363: Bacteroid_SAGH | Bacteroid_h2o + Bacteroid_sucr => Bacteroid fru B + Bacteroid_glc_A | cytosol | - | Bacteroid_blr0901 | -
Bacteroid_PPSPTG | Bacteroid_glc_A + Bacteroid pnphis L => Bacteroid g6p A + 2 Bacteroid_h + Bacteroid his L p | cytosol | - | - | -
Bacteroid_MNXR99909: Bacteroid_G6PI | Bacteroid g6p A <=> Bacteroid g6p B | cytosol | - | Bacteroid_blr6758 | -
Bacteroid_MNXR146422: Bacteroid_SUCR | Bacteroid_h2o + Bacteroid_sucr => Bacteroid_fru + Bacteroid_glc_A | cytosol | - | Bacteroid_blr0901 | -
Bacteroid_MNXR147511: Bacteroid_FRUK | Bacteroid_atp + Bacteroid_fru => Bacteroid_adp + Bacteroid f6p B + Bacteroid_h | cytosol | - | Bacteroid_blr3227 | -
Bacteroid_SPT | Bacteroid_pyr + Bacteroid ser L <=> Bacteroid ala L + Bacteroid_hpyr | cytosol | - | Bacteroid_bll6037 | -
Bacteroid_SGLYAT | Bacteroid_glx + Bacteroid ser L <=> Bacteroid_gly + Bacteroid_hpyr | cytosol | - | Bacteroid_bll6037 | -
Bacteroid_GLYt2 | Bacteroid_MNXM1 [extracellular space] + Bacteroid_MNXM29 [extracellular space] => Bacteroid_gly [cytosol] + Bacteroid_h [cytosol] | several | - | - | -
Bacteroid_MALt2 | 2 Bacteroid_MNXM1 [extracellular space] + Bacteroid_MNXM98 [extracellular space] => 2 Bacteroid_h [cytosol] + Bacteroid mal L [cytosol] | several | - | Bacteroid_blr3730 and Bacteroid_blr3731 and (Bacteroid_bll1718) | -
Bacteroid_SUCCt2_2 | 2 Bacteroid_MNXM1 [extracellular space] + Bacteroid_MNXM25 [extracellular space] => 2 Bacteroid_h [cytosol] + Bacteroid_succ [cytosol] | several | - | Bacteroid_blr3730 and Bacteroid_blr3731 and (Bacteroid_bll1718) | -
EXCT_rev_MNXM1[e] | Bacteroid_MNXM1 [extracellular space] + 0.25 Nodule_ATP [cytosol] + 0.25 Nodule_MNXM2 [cytosol] => 0.25 Nodule_ADP [cytosol] + 1.25 Nodule_MNXM1 [cytosol] + 0.25 Nodule_MNXM9 [cytosol] | several | - | - | -
Nodule_2KG_ACONITATE_mc: Nodule R 2KG ACONITATE mc | Nodule_2-KETOGLUTARATE [mitochondrion] + Nodule_CIS-ACONITATE [cytosol] + Nodule_MNXM1 [cytosol] <=> Nodule_2-KETOGLUTARATE [cytosol] + Nodule_CIS-ACONITATE [mitochondrion] + Nodule_MNXM1 [mitochondrion] | several | - | - | -
Nodule_MNXR139901_m: Nodule R 1.10.2.2-RXN m | 2 Nodule_Cytochromes-C-Oxidized + 2 Nodule_MNXM1 + Nodule_Ubiquinols => 2 Nodule_MNXM746 + 4 Nodule_Pumped-PROTON + Nodule_Ubiquinones | mitochondrion | - | Nodule_GN7V-56641 | -
Nodule_MNXR116078_m: Nodule R NADH-DEHYDROG-A-RXN m | 5 Nodule_MNXM1 + Nodule_NADH + Nodule_Ubiquinones => Nodule_NAD + 4 Nodule_Pumped-PROTON + Nodule_Ubiquinols | mitochondrion | - | Nodule_GN7V-61469 or Nodule_GN7V-51373 | -
Nodule_1.2.7.1-Pyruvic-ferredoxin-oxidoredutase_m: Nodule R 1.2.7.1-Pyruvic-ferredoxin-oxidoredutase m | Nodule_2-OXOBUTANOATE + Nodule_CO-A + Nodule_NAD => Nodule_MNXM13 + Nodule_NADH + Nodule_PROPIONYL-COA | mitochondrion | - | - | -
Nodule_._m: Nodule R RXN0-5224 m | Nodule_MNXM1 + Nodule_MNXM60 <=> Nodule_MNXM13 + Nodule_MNXM2 | mitochondrion | - | - | -
Nodule_CO2_mc: Nodule R CO2 mc | 0.25 Nodule_ATP [cytosol] + Nodule_MNXM13 [mitochondrion] + 0.25 Nodule_MNXM2 [cytosol] => 0.25 Nodule_ADP [cytosol] + Nodule_MNXM13 [cytosol] + 0.25 Nodule_MNXM1 [cytosol] + 0.25 Nodule_MNXM9 [cytosol] | several | - | - | -
Nodule_CO2_pc: Nodule R CO2 pc | Nodule_MNXM13 [compartment p] <=> Nodule_MNXM13 [cytosol] | several | - | - | -
Nodule_._c: Nodule R RXN0-5224 c | Nodule_MNXM1 + Nodule_MNXM60 <=> Nodule_MNXM13 + Nodule_MNXM2 | cytosol | - | Nodule_GN7V-50198 | -
EXCT_for_MNXM13[e] | Nodule_MNXM13 [cytosol] => Bacteroid_MNXM13 [extracellular space] | several | - | - | -
EXCT_rev_MNXM13[e] | Bacteroid_MNXM13 [extracellular space] => Nodule_MNXM13 [cytosol] | several | - | - | -
Nodule_MNXR115664_c: Nodule R ACONITATEHYDR-RXN c | Nodule_CIS-ACONITATE + Nodule_MNXM2 => Nodule_THREO-DS-ISO-CITRATE | cytosol | - | Nodule_GN7V-60027 or Nodule_GN7V-55513 | -
Nodule_2KG_ISOCITRATE_mc: Nodule R 2KG ISOCITRATE mc | Nodule_2-KETOGLUTARATE [mitochondrion] + Nodule_MNXM1 [cytosol] + Nodule_THREO-DS-ISO-CITRATE [cytosol] <=> Nodule_2-KETOGLUTARATE [cytosol] + Nodule_MNXM1 [mitochondrion] + Nodule_THREO-DS-ISO-CITRATE [mitochondrion] | several | - | - | -
Nodule_CIT_ISOCITRATE_mc: Nodule R CIT ISOCITRATE mc | Nodule_MNXM131 [mitochondrion] + Nodule_THREO-DS-ISO-CITRATE [cytosol] <=> Nodule_MNXM131 [cytosol] + Nodule_THREO-DS-ISO-CITRATE [mitochondrion] | several | - | - | -
Nodule_2KG_CIT_mc: Nodule R 2KG CIT mc | Nodule_2-KETOGLUTARATE [mitochondrion] + Nodule_MNXM131 [cytosol] + Nodule_MNXM1 [cytosol] <=> Nodule_2-KETOGLUTARATE [cytosol] + Nodule_MNXM131 [mitochondrion] + Nodule_MNXM1 [mitochondrion] | several | - | - | -
Nodule_CIT_ACONITATE_mc: Nodule R CIT ACONITATE mc | Nodule_CIS-ACONITATE [cytosol] + Nodule_MNXM131 [mitochondrion] <=> Nodule_CIS-ACONITATE [mitochondrion] + Nodule_MNXM131 [cytosol] | several | - | - | -
Nodule_MAL_CIT_mc: Nodule R MAL CIT mc | Nodule_MNXM131 [cytosol] + Nodule_MNXM1 [cytosol] + Nodule_MNXM98 [mitochondrion] <=> Nodule_MNXM131 [mitochondrion] + Nodule_MNXM1 [mitochondrion] + Nodule_MNXM98 [cytosol] | several | - | - | -
Nodule_OAA_CIT_mc: Nodule R OAA CIT mc | Nodule_MNXM131 [cytosol] + Nodule_MNXM1 [cytosol] + Nodule OXALACETIC ACID [mitochondrion] <=> Nodule_MNXM131 [mitochondrion] + Nodule_MNXM1 [mitochondrion] + Nodule OXALACETIC ACID [cytosol] | several | - | - | -
Nodule_SUC_CIT_mc: Nodule R SUC CIT mc | Nodule_MNXM131 [cytosol] + Nodule_MNXM1 [cytosol] + Nodule_MNXM25 [mitochondrion] <=> Nodule_MNXM131 [mitochondrion] + Nodule_MNXM1 [mitochondrion] + Nodule_MNXM25 [cytosol] | several | - | - | -
Nodule_MNXR140037_m: Nodule R CYTOCHROME-C-OXIDASE-RXN m | 8 Nodule_MNXM1 + Nodule_MNXM4 + 4 Nodule_MNXM746 => 4 Nodule_Cytochromes-C-Oxidized + 2 Nodule_MNXM2 + 4 Nodule_Pumped-PROTON | mitochondrion | - | Nodule_GN7V-61741 | -
Nodule_MNXR115664_m: Nodule R ACONITATEHYDR-RXN m | Nodule_CIS-ACONITATE + Nodule_MNXM2 => Nodule_THREO-DS-ISO-CITRATE | mitochondrion | - | Nodule_GN7V-60027 or Nodule_GN7V-55513 | -
Nodule_MNXR115984_m: Nodule R ISOCITRATE-DEHYDROGENASE-NAD+-RXN m | Nodule_NAD + Nodule_THREO-DS-ISO-CITRATE => Nodule_2-KETOGLUTARATE + Nodule_MNXM13 + Nodule_NADH | mitochondrion | - | Nodule_GN7V-59720 | -
Nodule_2KG_MAL_mc: Nodule R 2KG MAL mc | Nodule_2-KETOGLUTARATE [mitochondrion] + Nodule_MNXM98 [cytosol] <=> Nodule_2-KETOGLUTARATE [cytosol] + Nodule_MNXM98 [mitochondrion] | several | - | - | -
Nodule_2KG_MAL_pc: Nodule R 2KG MAL pc | Nodule_2-KETOGLUTARATE [compartment p] + Nodule_MNXM98 [cytosol] <=> Nodule_2-KETOGLUTARATE [cytosol] + Nodule_MNXM98 [compartment p] | several | - | - | -
Nodule_2KG_OAA_mc: Nodule R 2KG OAA mc | Nodule_2-KETOGLUTARATE [mitochondrion] + Nodule OXALACETIC ACID [cytosol] <=> Nodule_2-KETOGLUTARATE [cytosol] + Nodule OXALACETIC ACID [mitochondrion] | several | - | - | -
Nodule_2KG_SUC_mc: Nodule R 2KG SUC mc | Nodule_2-KETOGLUTARATE [mitochondrion] + Nodule_MNXM25 [cytosol] <=> Nodule_2-KETOGLUTARATE [cytosol] + Nodule_MNXM25 [mitochondrion] | several | - | - | -
Nodule_2-KETOGLUTARATE_cx: Nodule R 2-KETOGLUTARATE cx | Nodule_2-KETOGLUTARATE [cytosol] + 0.25 Nodule_ATP [cytosol] + 0.25 Nodule_MNXM2 [cytosol] => Nodule_2-KETOGLUTARATE [compartment x] + 0.25 Nodule_ADP [cytosol] + 0.25 Nodule_MNXM1 [cytosol] + 0.25 Nodule_MNXM9 [cytosol] | several | - | - | -
Nodule_MAL_ACONITATE_mc: Nodule R MAL ACONITATE mc | Nodule_CIS-ACONITATE [cytosol] + Nodule_MNXM1 [cytosol] + Nodule_MNXM98 [mitochondrion] <=> Nodule_CIS-ACONITATE [mitochondrion] + Nodule_MNXM1 [mitochondrion] + Nodule_MNXM98 [cytosol] | several | - | - | -
Nodule_MAL_ISOCITRATE_mc: Nodule R MAL ISOCITRATE mc | Nodule_MNXM1 [cytosol] + Nodule_MNXM98 [mitochondrion] + Nodule_THREO-DS-ISO-CITRATE [cytosol] <=> Nodule_MNXM1 [mitochondrion] + Nodule_MNXM98 [cytosol] + Nodule_THREO-DS-ISO-CITRATE [mitochondrion] | several | - | - | -
Nodule_ISOCITRATE_ACONITATE_mc: Nodule R ISOCITRATE ACONITATE mc | Nodule_CIS-ACONITATE [cytosol] + Nodule_THREO-DS-ISO-CITRATE [mitochondrion] <=> Nodule_CIS-ACONITATE [mitochondrion] + Nodule_THREO-DS-ISO-CITRATE [cytosol] | several | - | - | -
Nodule_OAA_ISOCITRATE_mc: Nodule R OAA ISOCITRATE mc | Nodule_MNXM1 [cytosol] + Nodule OXALACETIC ACID [mitochondrion] + Nodule_THREO-DS-ISO-CITRATE [cytosol] <=> Nodule_MNXM1 [mitochondrion] + Nodule OXALACETIC ACID [cytosol] + Nodule_THREO-DS-ISO-CITRATE [mitochondrion] | several | - | - | -
Nodule_SUC_ISOCITRATE_mc: Nodule R SUC ISOCITRATE mc | Nodule_MNXM1 [cytosol] + Nodule_MNXM25 [mitochondrion] + Nodule_THREO-DS-ISO-CITRATE [cytosol] <=> Nodule_MNXM1 [mitochondrion] + Nodule_MNXM25 [cytosol] + Nodule_THREO-DS-ISO-CITRATE [mitochondrion] | several | - | - | -
Nodule_OAA_ACONITATE_mc: Nodule R OAA ACONITATE mc | Nodule_CIS-ACONITATE [cytosol] + Nodule_MNXM1 [cytosol] + Nodule OXALACETIC ACID [mitochondrion] <=> Nodule_CIS-ACONITATE [mitochondrion] + Nodule_MNXM1 [mitochondrion] + Nodule OXALACETIC ACID [cytosol] | several | - | - | -
Nodule_MNXR123892_m: Nodule R SUCCINATE-DEHYDROGENASE-UBIQUINONE-RXN m | 2 Nodule_MNXM1 + Nodule_MNXM25 + Nodule_Ubiquinones => Nodule_MNXM93 + Nodule_Ubiquinols | mitochondrion | - | Nodule_GN7V-41904 | -
Nodule_SUC_FUM_mc: Nodule R SUC FUM mc | Nodule_MNXM25 [mitochondrion] + Nodule_MNXM93 [cytosol] <=> Nodule_MNXM25 [cytosol] + Nodule_MNXM93 [mitochondrion] | several | - | - | -
Nodule_MAL_SUC_mc: Nodule R MAL SUC mc | Nodule_MNXM25 [cytosol] + Nodule_MNXM98 [mitochondrion] <=> Nodule_MNXM25 [mitochondrion] + Nodule_MNXM98 [cytosol] | several | - | - | -
Nodule_OAA_SUC_mc: Nodule R OAA SUC mc | Nodule_MNXM25 [cytosol] + Nodule OXALACETIC ACID [mitochondrion] <=> Nodule_MNXM25 [mitochondrion] + Nodule OXALACETIC ACID [cytosol] | several | - | - | -
Nodule_SUC_ACONITATE_mc: Nodule R SUC ACONITATE mc | Nodule_CIS-ACONITATE [cytosol] + Nodule_MNXM1 [cytosol] + Nodule_MNXM25 [mitochondrion] <=> Nodule_CIS-ACONITATE [mitochondrion] + Nodule_MNXM1 [mitochondrion] + Nodule_MNXM25 [cytosol] | several | - | - | -
Nodule_SUC_Pi_mc: Nodule R SUC Pi mc | Nodule_MNXM25 [mitochondrion] + Nodule_MNXM9 [cytosol] <=> Nodule_MNXM25 [cytosol] + Nodule_MNXM9 [mitochondrion] | several | - | - | -
Nodule_SUC_SO4_mc: Nodule R SUC SO4 mc | Nodule_MNXM25 [mitochondrion] + Nodule_MNXM58 [cytosol] <=> Nodule_MNXM25 [cytosol] + Nodule_MNXM58 [mitochondrion] | several | - | - | -
EXCT_for_MNXM25[e] | 0.25 Nodule_ATP [cytosol] + Nodule_MNXM25 [cytosol] + 0.25 Nodule_MNXM2 [cytosol] => Bacteroid_MNXM25 [extracellular space] + 0.25 Nodule_ADP [cytosol] + 0.25 Nodule_MNXM1 [cytosol] + 0.25 Nodule_MNXM9 [cytosol] | several | - | - | -
EXCT_rev_MNXM25[e] | Bacteroid_MNXM25 [extracellular space] + 0.25 Nodule_ATP [cytosol] + 0.25 Nodule_MNXM2 [cytosol] => 0.25 Nodule_ADP [cytosol] + 0.25 Nodule_MNXM1 [cytosol] + Nodule_MNXM25 [cytosol] + 0.25 Nodule_MNXM9 [cytosol] | several | - | - | -
Nodule_MNXR145782_c: Nodule R NITRATE-REDUCTASE-NADH-RXN c | Nodule_MNXM1 + Nodule_MNXM207 + Nodule_NADH => Nodule_MNXM107 + Nodule_MNXM2 + Nodule_NAD | cytosol | - | Nodule_GN7V-63313 | -
EXCT_for_MNXM107[e] | Nodule_MNXM107 [cytosol] => Bacteroid_MNXM107 [extracellular space] | several | - | - | -
EXCT_rev_MNXM107[e] | Bacteroid_MNXM107 [extracellular space] => Nodule_MNXM107 [cytosol] | several | - | - | -
Nodule_H2O_mc: Nodule R H2O mc | Nodule_MNXM2 [mitochondrion] <=> Nodule_MNXM2 [cytosol] | several | - | - | -
Nodule_H2O_pc: Nodule R H2O pc | Nodule_MNXM2 [compartment p] <=> Nodule_MNXM2 [cytosol] | several | - | - | -
Nodule_H2O_xc: Nodule R H2O xc | Nodule_MNXM2 [compartment x] <=> Nodule_MNXM2 [cytosol] | several | - | - | -
Nodule_MNXR145285_c: Nodule R INORGPYROPHOSPHAT-RXN c | Nodule_MNXM2 + Nodule_PPI => Nodule_MNXM1 + 2 Nodule_MNXM9 | cytosol | - | Nodule_GN7V-56475 | -
Nodule_Pi_H+_pc: Nodule R Pi H+ pc | Nodule_MNXM1 [compartment p] + Nodule_MNXM9 [compartment p] <=> Nodule_MNXM1 [cytosol] + Nodule_MNXM9 [cytosol] | several | - | - | -
Nodule_MNXR118496_c: Nodule R RXN-14047 c | Nodule_MNXM131 + Nodule_MNXM1 => Nodule_THREO-DS-ISO-CITRATE | cytosol | - | Nodule_GN7V-60027 or Nodule_GN7V-55513 | -
Nodule_MNXR140506_c: Nodule R RXN-14997 c | Nodule_CPD-15318 <=> Nodule_CPD-15895 + 2 Nodule_MNXM1 | cytosol | - | - | -
Nodule_MNXR140542_c: Nodule R RXN-15346 c | Nodule_CPD-16551 <=> Nodule_CPD-15895 + 2 Nodule_MNXM1 | cytosol | - | - | -
Nodule_MNXR103379_c: Nodule R RXN-6161 c | Nodule_MNXM1 + Nodule_MNXM23 => Nodule_MNXM13 + Nodule_MNXM75 | cytosol | - | - | -
EXCT_for_MNXM75[e] | 0.25 Nodule_ATP [cytosol] + 0.25 Nodule_MNXM2 [cytosol] + Nodule_MNXM75 [cytosol] => Bacteroid_MNXM75 [extracellular space] + 0.25 Nodule_ADP [cytosol] + 0.25 Nodule_MNXM1 [cytosol] + 0.25 Nodule_MNXM9 [cytosol] | several | - | - | -
Bacteroid_MNXR95212: Bacteroid_ACALDt | Bacteroid_MNXM75 [extracellular space] <=> Bacteroid_acald [cytosol] | several | - | - | -
EXCT_rev_MNXM75[e] | Bacteroid_MNXM75 [extracellular space] + 0.25 Nodule_ATP [cytosol] + 0.25 Nodule_MNXM2 [cytosol] => 0.25 Nodule_ADP [cytosol] + 0.25 Nodule_MNXM1 [cytosol] + Nodule_MNXM75 [cytosol] + 0.25 Nodule_MNXM9 [cytosol] | several | - | - | -
Nodule_MNXR146528_c: Nodule R THIOREDOXIN-REDUCT-NADPH-RXN c | Nodule_MNXM1 + Nodule_NADPH + Nodule_Ox-Thioredoxin => Nodule_NADP + Nodule_Red-Thioredoxin | cytosol | - | Nodule_GN7V-49442 | -
Nodule_MNXR115649_c: Nodule R 6PGLUCONDEHYDROG-RXN c | Nodule_MNXM325 + Nodule_NADP => Nodule_MNXM13 + Nodule_NADPH + Nodule_RIBULOSE-5P | cytosol | - | - | -
Nodule_MNXR146354_c: Nodule R RIB5PISOM-RXN c | Nodule_RIBOSE-5P <=> Nodule_RIBULOSE-5P | cytosol | - | Nodule_GN7V-49897 | -
Nodule_MNXR153709_c: Nodule R GLU6PDEHYDROG-RXN c | Nodule_GLC-6-P + Nodule_NADP => Nodule_MNXM1 + Nodule_MNXM429 + Nodule_NADPH | cytosol | - | Nodule_GN7V-46335 or Nodule_GN7V-47220 | -
EXCT_for_MNXM1[e] | 0.25 Nodule_ATP [cytosol] + 0.75 Nodule_MNXM1 [cytosol] + 0.25 Nodule_MNXM2 [cytosol] => Bacteroid_MNXM1 [extracellular space] + 0.25 Nodule_ADP [cytosol] + 0.25 Nodule_MNXM9 [cytosol] | several | - | - | -
EXCT_rev_MNXM15[e] | Bacteroid_MNXM15 [extracellular space] + Bacteroid_MNXM1 [extracellular space] => Nodule_MNXM15 [cytosol] + Nodule_MNXM1 [cytosol] | several | - | - | -
Nodule_RIOBOSE-5P_c: Nodule R RIOBOSE-5P c | Nodule_CPD-15318 <=> 2 Nodule_MNXM1 + Nodule_RIBOSE-5P | cytosol | - | - | -
Nodule_INOSINE-KINASE_c: Nodule R INOSINE-KINASE c | Nodule_ATP + Nodule_INOSINE <=> Nodule_ADP + Nodule_IMP + Nodule_MNXM1 | cytosol | - | - | -
Nodule_PROTON_cm: Nodule R PROTON cm | 0.25 Nodule_ATP [cytosol] + 0.75 Nodule_MNXM1 [cytosol] + 0.25 Nodule_MNXM2 [cytosol] => 0.25 Nodule_ADP [cytosol] + Nodule_MNXM1 [mitochondrion] + 0.25 Nodule_MNXM9 [cytosol] | several | - | - | -
Nodule_ATP_ADP_Pi_pc: Nodule R ATP ADP Pi pc | Nodule_ADP [cytosol] + Nodule_ATP [compartment p] + Nodule_MNXM9 [cytosol] <=> Nodule_ADP [compartment p] + Nodule_ATP [cytosol] + Nodule_MNXM9 [compartment p] | several | - | - | -
Nodule_AMP_ATP_xc: Nodule R AMP ATP xc | Nodule_AMP [compartment x] + Nodule_ATP [cytosol] <=> Nodule_AMP [cytosol] + Nodule_ATP [compartment x] | several | - | - | -
Nodule_ATP_AMP_mc: Nodule R ATP AMP mc | Nodule_AMP [cytosol] + Nodule_ATP [mitochondrion] <=> Nodule_AMP [mitochondrion] + Nodule_ATP [cytosol] | several | - | - | -
Nodule_ATP_ADP_mc: Nodule R ATP ADP mc | Nodule_ADP [cytosol] + Nodule_ATP [mitochondrion] <=> Nodule_ADP [mitochondrion] + Nodule_ATP [cytosol] | several | - | - | -
Nodule_MNXR106390_c: Nodule R NADH-KINASE-RXN c | Nodule_ATP + Nodule_NADH => Nodule_ADP + Nodule_MNXM1 + Nodule_NADPH | cytosol | - | Nodule_GN7V-44190 | -
Nodule_MNXR146142_c: Nodule R PRPPSYN-RXN c | Nodule_ATP + Nodule_RIBOSE-5P => Nodule_AMP + Nodule_MNXM1 + Nodule_PRPP | cytosol | - | Nodule_GN7V-49448 | -
Nodule_RXN-1685_c: Nodule R RXN-1685 c | Nodule_ALPHA-GLUCOSE + Nodule_ATP => Nodule_ADP + Nodule_ALPHA-GLC-6-P + Nodule_MNXM1 | cytosol | - | - | -
Nodule_MNXR121644_c: Nodule R RXN-2944 c | Nodule_ATP + Nodule INDOLE ACETATE AUXIN + Nodule_MNXM32 => Nodule_AMP + Nodule_INDOLE-3-ACETYL-ALA + Nodule_PPI | cytosol | - | Nodule_GN7V-52665 or Nodule_GN7V-56245 | -
Nodule_MNXR121650_c: Nodule R RXN-2981 c | Nodule_INDOLE-3-ACETYL-ALA + Nodule_MNXM2 => Nodule INDOLE ACETATE AUXIN + Nodule_MNXM1 + Nodule_MNXM32 | cytosol | - | Nodule_GN7V-43532 | -
EXCT_for_MNXM32[e] | 0.25 Nodule_ATP [cytosol] + 0.25 Nodule_MNXM2 [cytosol] + Nodule_MNXM32 [cytosol] => Bacteroid_MNXM32 [extracellular space] + 0.25 Nodule_ADP [cytosol] + 0.25 Nodule_MNXM1 [cytosol] + 0.25 Nodule_MNXM9 [cytosol] | several | - | - | -
EXCT_rev_MNXM32[e] | Bacteroid_MNXM32 [extracellular space] + 0.25 Nodule_ATP [cytosol] + 0.25 Nodule_MNXM2 [cytosol] => 0.25 Nodule_ADP [cytosol] + 0.25 Nodule_MNXM1 [cytosol] + Nodule_MNXM32 [cytosol] + 0.25 Nodule_MNXM9 [cytosol] | several | - | - | -
Nodule_3PGA_Pi_pc: Nodule R 3PGA Pi pc | Nodule_MNXM126 [compartment p] + Nodule_MNXM9 [cytosol] <=> Nodule_MNXM126 [cytosol] + Nodule_MNXM9 [compartment p] | several | - | - | -
Nodule_DHAP_3PGA_pc: Nodule R DHAP 3PGA pc | Nodule_DIHYDROXY-ACETONE-PHOSPHATE [compartment p] + Nodule_MNXM126 [cytosol] <=> Nodule_DIHYDROXY-ACETONE-PHOSPHATE [cytosol] + Nodule_MNXM126 [compartment p] | several | - | - | -
Nodule_GAP_3PGA_pc: Nodule R GAP 3PGA pc | Nodule_GAP [compartment p] + Nodule_MNXM126 [cytosol] <=> Nodule_GAP [cytosol] + Nodule_MNXM126 [compartment p] | several | - | - | -
Nodule_GAP_Pi_pc: Nodule R GAP Pi pc | Nodule_GAP [compartment p] + Nodule_MNXM9 [cytosol] <=> Nodule_GAP [cytosol] + Nodule_MNXM9 [compartment p] | several | - | - | -
Nodule_DHAP_Pi_pc: Nodule R DHAP Pi pc | Nodule_DIHYDROXY-ACETONE-PHOSPHATE [compartment p] + Nodule_MNXM9 [cytosol] <=> Nodule_DIHYDROXY-ACETONE-PHOSPHATE [cytosol] + Nodule_MNXM9 [compartment p] | several | - | - | -
Nodule_G6P_Pi_pc: Nodule R G6P Pi pc | Nodule_GLC-6-P [compartment p] + Nodule_MNXM9 [cytosol] <=> Nodule_GLC-6-P [cytosol] + Nodule_MNXM9 [compartment p] | several | - | - | -
Nodule_MNXR145970_c: Nodule R PGLUCISOM-RXN c | Nodule_GLC-6-P <=> Nodule_FRUCTOSE-6P | cytosol | - | Nodule_GN7V-47550 | -
Nodule_PEP_Pi_pc: Nodule R PEP Pi pc | Nodule_MNXM73 [compartment p] + Nodule_MNXM9 [cytosol] <=> Nodule_MNXM73 [cytosol] + Nodule_MNXM9 [compartment p] | several | - | - | -
Nodule_MNXR116110_c: Nodule R PEPCARBOX-RXN c | Nodule_MNXM60 + Nodule_MNXM73 => Nodule_MNXM9 + Nodule OXALACETIC ACID | cytosol | - | Nodule_GN7V-61034 | -
Nodule_OAA_MAL_mc: Nodule R OAA MAL mc | Nodule_MNXM98 [cytosol] + Nodule OXALACETIC ACID [mitochondrion] <=> Nodule_MNXM98 [mitochondrion] + Nodule OXALACETIC ACID [cytosol] | several | - | - | -
Nodule_OAA_MAL_pc: Nodule R OAA MAL pc | Nodule_MNXM98 [cytosol] + Nodule OXALACETIC ACID [compartment p] <=> Nodule_MNXM98 [compartment p] + Nodule OXALACETIC ACID [cytosol] | several | - | - | -
Nodule_OAA_Pi_mc: Nodule R OAA Pi mc | Nodule_MNXM9 [cytosol] + Nodule OXALACETIC ACID [mitochondrion] <=> Nodule_MNXM9 [mitochondrion] + Nodule OXALACETIC ACID [cytosol] | several | - | - | -
Nodule_OAA_cx: Nodule R OAA cx | 0.25 Nodule_ATP [cytosol] + 0.25 Nodule_MNXM2 [cytosol] + Nodule OXALACETIC ACID [cytosol] => 0.25 Nodule_ADP [cytosol] + 0.25 Nodule_MNXM1 [cytosol] + 0.25 Nodule_MNXM9 [cytosol] + Nodule OXALACETIC ACID [compartment x] | several | - | - | -
Nodule_MAL_Pi_mc: Nodule R MAL Pi mc | Nodule_MNXM98 [mitochondrion] + Nodule_MNXM9 [cytosol] <=> Nodule_MNXM98 [cytosol] + Nodule_MNXM9 [mitochondrion] | several | - | - | -
Nodule_GLT_MAL_pc: Nodule R GLT MAL pc | Nodule_MNXM89557 [compartment p] + Nodule_MNXM98 [cytosol] <=> Nodule_MNXM89557 [cytosol] + Nodule_MNXM98 [compartment p] | several | - | - | -
Nodule_GLN_GLU_mc: Nodule R GLN GLU mc | Nodule_MNXM37 [mitochondrion] + Nodule_MNXM89557 [cytosol] <=> Nodule_MNXM37 [cytosol] + Nodule_MNXM89557 [mitochondrion] | several | - | - | -
Nodule_GLN_GLU_pc: Nodule R GLN GLU pc | Nodule_MNXM37 [compartment p] + Nodule_MNXM89557 [cytosol] <=> Nodule_MNXM37 [cytosol] + Nodule_MNXM89557 [compartment p] | several | - | - | -
EXCT_for_MNXM37[e] | 0.25 Nodule_ATP [cytosol] + 0.25 Nodule_MNXM2 [cytosol] + Nodule_MNXM37 [cytosol] => Bacteroid_MNXM37 [extracellular space] + 0.25 Nodule_ADP [cytosol] + 0.25 Nodule_MNXM1 [cytosol] + 0.25 Nodule_MNXM9 [cytosol] | several | - | - | -
EXCT_rev_MNXM37[e] | Bacteroid_MNXM37 [extracellular space] + 0.25 Nodule_ATP [cytosol] + 0.25 Nodule_MNXM2 [cytosol] => 0.25 Nodule_ADP [cytosol] + 0.25 Nodule_MNXM1 [cytosol] + Nodule_MNXM37 [cytosol] + 0.25 Nodule_MNXM9 [cytosol] | several | - | - | -
Nodule_X5P_Pi_pc: Nodule R X5P Pi pc | Nodule_MNXM9 [cytosol] + Nodule_XYLULOSE-5-PHOSPHATE [compartment p] <=> Nodule_MNXM9 [compartment p] + Nodule_XYLULOSE-5-PHOSPHATE [cytosol] | several | - | - | -
EXCT_for_MNXM9[e] | 0.25 Nodule_ATP [cytosol] + 0.25 Nodule_MNXM2 [cytosol] + 0.75 Nodule_MNXM9 [cytosol] => Bacteroid_MNXM9 [extracellular space] + 0.25 Nodule_ADP [cytosol] + 0.25 Nodule_MNXM1 [cytosol] | several | - | - | -
EXCT_rev_MNXM9[e] | Bacteroid_MNXM9 [extracellular space] + 0.25 Nodule_ATP [cytosol] + 0.25 Nodule_MNXM2 [cytosol] => 0.25 Nodule_ADP [cytosol] + 0.25 Nodule_MNXM1 [cytosol] + 1.25 Nodule_MNXM9 [cytosol] | several | - | - | -
Nodule_GUANOSINE-PHOSPHORYLASE_c | Nodule_GUANOSINE + Nodule_MNXM9 <=> Nodule_MNXM259 + Nodule_MNXM295 | cytosol | - | - | -
EXCT_for_MNXM259[e] | 0.25 Nodule_ATP [cytosol] + Nodule_MNXM259 [cytosol] + 0.25 Nodule_MNXM2 [cytosol] => Bacteroid_MNXM259 [extracellular space] + 0.25 Nodule_ADP [cytosol] + 0.25 Nodule_MNXM1 [cytosol] + 0.25 Nodule_MNXM9 [cytosol] | several | - | - | -
EXCT_rev_MNXM259[e] | Bacteroid_MNXM259 [extracellular space] + 0.25 Nodule_ATP [cytosol] + 0.25 Nodule_MNXM2 [cytosol] => 0.25 Nodule_ADP [cytosol] + 0.25 Nodule_MNXM1 [cytosol] + Nodule_MNXM259 [cytosol] + 0.25 Nodule_MNXM9 [cytosol] | several | - | - | -
Nodule_INOSINE-PHOSPHORYLASE_c: Nodule R INOSINE-PHOSPHORYLASE c | Nodule_HYPOXANTHINE + Nodule_MNXM295 <=> Nodule_INOSINE + Nodule_MNXM9 | cytosol | - | - | -
Nodule_Pi_H+_cm: Nodule R Pi H+ cm | 0.25 Nodule_ATP [cytosol] + 0.25 Nodule_MNXM2 [cytosol] + 0.75 Nodule_MNXM9 [cytosol] => 0.25 Nodule_ADP [cytosol] + 0.25 Nodule_MNXM1 [cytosol] + Nodule_MNXM9 [mitochondrion] | several | - | - | -
Nodule_Mitochondrial_ATP_Synthase_m: Nodule R Mitochondrial ATP Synthase m | 3 Nodule_ADP + 3 Nodule_MNXM9 + 10 Nodule_Pumped-PROTON => 3 Nodule_ATP + 7 Nodule_MNXM1 + 3 Nodule_MNXM2 | mitochondrion | - | - | -
Nodule_MALONATE-S-ALD-DH_m: Nodule R MALONATE-S-ALD-DH m | Nodule_CO-A + Nodule_MALONATE-S-ALD + Nodule_MNXM2 + Nodule_NAD => Nodule_ACETYL-COA + Nodule_MNXM1 + Nodule_MNXM60 + Nodule_NADH | mitochondrion | - | - | -
Nodule_L-ASPARTATE_GLU_mc: Nodule R L-ASPARTATE GLU mc | Nodule_MNXM42 [mitochondrion] + Nodule_MNXM89557 [cytosol] <=> Nodule_MNXM42 [cytosol] + Nodule_MNXM89557 [mitochondrion] | several | - | - | -
EXCT_for_MNXM42[e] | 0.25 Nodule_ATP [cytosol] + 0.25 Nodule_MNXM2 [cytosol] + Nodule_MNXM42 [cytosol] => Bacteroid_MNXM42 [extracellular space] + 0.25 Nodule_ADP [cytosol] + 0.25 Nodule_MNXM1 [cytosol] + 0.25 Nodule_MNXM9 [cytosol] | several | - | - | -
EXCT_rev_MNXM42[e] | Bacteroid_MNXM42 [extracellular space] + 0.25 Nodule_ATP [cytosol] + 0.25 Nodule_MNXM2 [cytosol] => 0.25 Nodule_ADP [cytosol] + 0.25 Nodule_MNXM1 [cytosol] + Nodule_MNXM42 [cytosol] + 0.25 Nodule_MNXM9 [cytosol] | several | - | - | -
Nodule_L-ASPARTATE_cp: Nodule R L-ASPARTATE cp | 0.25 Nodule_ATP [cytosol] + 0.25 Nodule_MNXM2 [cytosol] + Nodule_MNXM42 [cytosol] => 0.25 Nodule_ADP [cytosol] + 0.25 Nodule_MNXM1 [cytosol] + Nodule_MNXM42 [compartment p] + 0.25 Nodule_MNXM9 [cytosol] | several | - | - | -
Nodule_PRO_GLU_mc: Nodule R PRO GLU mc | Nodule_MNXM114 [mitochondrion] + Nodule_MNXM89557 [cytosol] <=> Nodule_MNXM114 [cytosol] + Nodule_MNXM89557 [mitochondrion] | several | - | - | -
EXCT_for_MNXM114[e] | 0.25 Nodule_ATP [cytosol] + Nodule_MNXM114 [cytosol] + 0.25 Nodule_MNXM2 [cytosol] => Bacteroid_MNXM114 [extracellular space] + 0.25 Nodule_ADP [cytosol] + 0.25 Nodule_MNXM1 [cytosol] + 0.25 Nodule_MNXM9 [cytosol] | several | - | - | -
EXCT_rev_MNXM114[e] | Bacteroid_MNXM114 [extracellular space] + 0.25 Nodule_ATP [cytosol] + 0.25 Nodule_MNXM2 [cytosol] => 0.25 Nodule_ADP [cytosol] + Nodule_MNXM114 [cytosol] + 0.25 Nodule_MNXM1 [cytosol] + 0.25 Nodule_MNXM9 [cytosol] | several | - | - | -
Nodule_PRO_cm: Nodule R PRO cm | 0.25 Nodule_ATP [cytosol] + Nodule_MNXM114 [cytosol] + 0.25 Nodule_MNXM2 [cytosol] => 0.25 Nodule_ADP [cytosol] + Nodule_MNXM114 [mitochondrion] + 0.25 Nodule_MNXM1 [cytosol] + 0.25 Nodule_MNXM9 [cytosol] | several | - | - | -
EXCT_for_MNXM89557[e] | 0.25 Nodule_ATP [cytosol] + 0.25 Nodule_MNXM2 [cytosol] + Nodule_MNXM89557 [cytosol] => Bacteroid_MNXM89557 [extracellular space] + 0.25 Nodule_ADP [cytosol] + 0.25 Nodule_MNXM1 [cytosol] + 0.25 Nodule_MNXM9 [cytosol] | several | - | - | -
EXCT_rev_MNXM89557[e] | Bacteroid_MNXM89557 [extracellular space] + 0.25 Nodule_ATP [cytosol] + 0.25 Nodule_MNXM2 [cytosol] => 0.25 Nodule_ADP [cytosol] + 0.25 Nodule_MNXM1 [cytosol] + Nodule_MNXM89557 [cytosol] + 0.25 Nodule_MNXM9 [cytosol] | several | - | - | -
Nodule_MAL_SO4_mc: Nodule R MAL SO4 mc | Nodule_MNXM58 [cytosol] + Nodule_MNXM98 [mitochondrion] <=> Nodule_MNXM58 [mitochondrion] + Nodule_MNXM98 [cytosol] | several | - | - | -
EXCT_for_MNXM98[e] | 0.25 Nodule_ATP [cytosol] + 0.25 Nodule_MNXM2 [cytosol] + Nodule_MNXM98 [cytosol] => Bacteroid_MNXM98 [extracellular space] + 0.25 Nodule_ADP [cytosol] + 0.25 Nodule_MNXM1 [cytosol] + 0.25 Nodule_MNXM9 [cytosol] | several | - | - | -
EXCT_rev_MNXM98[e] | Bacteroid_MNXM98 [extracellular space] + 0.25 Nodule_ATP [cytosol] + 0.25 Nodule_MNXM2 [cytosol] => 0.25 Nodule_ADP [cytosol] + 0.25 Nodule_MNXM1 [cytosol] + Nodule_MNXM98 [cytosol] + 0.25 Nodule_MNXM9 [cytosol] | several | - | - | -
EXCT_for_MNXM73[e] | 0.25 Nodule_ATP [cytosol] + 0.25 Nodule_MNXM2 [cytosol] + Nodule_MNXM73 [cytosol] => Bacteroid_MNXM73 [extracellular space] + 0.25 Nodule_ADP [cytosol] + 0.25 Nodule_MNXM1 [cytosol] + 0.25 Nodule_MNXM9 [cytosol] | several | - | - | -
EXCT_rev_MNXM73[e] | Bacteroid_MNXM73 [extracellular space] + 0.25 Nodule_ATP [cytosol] + 0.25 Nodule_MNXM2 [cytosol] => 0.25 Nodule_ADP [cytosol] + 0.25 Nodule_MNXM1 [cytosol] + Nodule_MNXM73 [cytosol] + 0.25 Nodule_MNXM9 [cytosol] | several | - | - | -
EXCT_for_MNXM126[e] | 0.25 Nodule_ATP [cytosol] + Nodule_MNXM126 [cytosol] + 0.25 Nodule_MNXM2 [cytosol] => Bacteroid_MNXM126 [extracellular space] + 0.25 Nodule_ADP [cytosol] + 0.25 Nodule_MNXM1 [cytosol] + 0.25 Nodule_MNXM9 [cytosol] | several | - | - | -
EXCT_rev_MNXM126[e] | Bacteroid_MNXM126 [extracellular space] + 0.25 Nodule_ATP [cytosol] + 0.25 Nodule_MNXM2 [cytosol] => 0.25 Nodule_ADP [cytosol] + Nodule_MNXM126 [cytosol] + 0.25 Nodule_MNXM1 [cytosol] + 0.25 Nodule_MNXM9 [cytosol] | several | - | - | -
Nodule_MNXR105277_c: Nodule R RXN0-5205 c | Nodule_ATP + Nodule_MNXM2 => Nodule_ADP + Nodule_MNXM1 + Nodule_MNXM9 | cytosol | - | Nodule_GN7V-57359 | -
EXCT_for_MNXM3230[e] | 0.25 Nodule_ATP [cytosol] + 0.25 Nodule_MNXM2 [cytosol] + Nodule_MNXM3230 [cytosol] => Bacteroid_MNXM3230 [extracellular space] + 0.25 Nodule_ADP [cytosol] + 0.25 Nodule_MNXM1 [cytosol] + 0.25 Nodule_MNXM9 [cytosol] | several | - | - | -
EXCT_rev_MNXM3230[e] | Bacteroid_MNXM3230 [extracellular space] + 0.25 Nodule_ATP [cytosol] + 0.25 Nodule_MNXM2 [cytosol] => 0.25 Nodule_ADP [cytosol] + 0.25 Nodule_MNXM1 [cytosol] + Nodule_MNXM3230 [cytosol] + 0.25 Nodule_MNXM9 [cytosol] | several | - | - | -
EXCT_for_MNXM275[e] | 0.25 Nodule_ATP [cytosol] + Nodule_MNXM275 [cytosol] + 0.25 Nodule_MNXM2 [cytosol] => Bacteroid_MNXM275 [extracellular space] + 0.25 Nodule_ADP [cytosol] + 0.25 Nodule_MNXM1 [cytosol] + 0.25 Nodule_MNXM9 [cytosol] | several | - | - | -
EXCT_rev_MNXM275[e] | Bacteroid_MNXM275 [extracellular space] + 0.25 Nodule_ATP [cytosol] + 0.25 Nodule_MNXM2 [cytosol] => 0.25 Nodule_ADP [cytosol] + 0.25 Nodule_MNXM1 [cytosol] + Nodule_MNXM275 [cytosol] + 0.25 Nodule_MNXM9 [cytosol] | several | - | - | -
EXCT_for_MNXM398[e] | 0.25 Nodule_ATP [cytosol] + 0.25 Nodule_MNXM2 [cytosol] + Nodule_MNXM398 [cytosol] => Bacteroid_MNXM398 [extracellular space] + 0.25 Nodule_ADP [cytosol] + 0.25 Nodule_MNXM1 [cytosol] + 0.25 Nodule_MNXM9 [cytosol] | several | - | - | -
EXCT_rev_MNXM398[e] | Bacteroid_MNXM398 [extracellular space] + 0.25 Nodule_ATP [cytosol] + 0.25 Nodule_MNXM2 [cytosol] => 0.25 Nodule_ADP [cytosol] + 0.25 Nodule_MNXM1 [cytosol] + Nodule_MNXM398 [cytosol] + 0.25 Nodule_MNXM9 [cytosol] | several | - | - | -
EXCT_for_MNXM168[e] | 0.25 Nodule_ATP [cytosol] + Nodule_MNXM168 [cytosol] + 0.25 Nodule_MNXM2 [cytosol] => Bacteroid_MNXM168 [extracellular space] + 0.25 Nodule_ADP [cytosol] + 0.25 Nodule_MNXM1 [cytosol] + 0.25 Nodule_MNXM9 [cytosol] | several | - | - | -
EXCT_rev_MNXM168[e] | Bacteroid_MNXM168 [extracellular space] + 0.25 Nodule_ATP [cytosol] + 0.25 Nodule_MNXM2 [cytosol] => 0.25 Nodule_ADP [cytosol] + Nodule_MNXM168 [cytosol] + 0.25 Nodule_MNXM1 [cytosol] + 0.25 Nodule_MNXM9 [cytosol] | several | - | - | -
EXCT_for_MNXM91126[e] | 0.25 Nodule_ATP [cytosol] + 0.25 Nodule_MNXM2 [cytosol] + Nodule_MNXM91126 [cytosol] => Bacteroid_MNXM91126 [extracellular space] + 0.25 Nodule_ADP [cytosol] + 0.25 Nodule_MNXM1 [cytosol] + 0.25 Nodule_MNXM9 [cytosol] | several | - | - | -
EXCT_rev_MNXM91126[e] | Bacteroid_MNXM91126 [extracellular space] + 0.25 Nodule_ATP [cytosol] + 0.25 Nodule_MNXM2 [cytosol] => 0.25 Nodule_ADP [cytosol] + 0.25 Nodule_MNXM1 [cytosol] + Nodule_MNXM91126 [cytosol] + 0.25 Nodule_MNXM9 [cytosol] | several | - | - | -
EXCT_for_MNXM70[e] | 0.25 Nodule_ATP [cytosol] + 0.25 Nodule_MNXM2 [cytosol] + Nodule_MNXM70 [cytosol] => Bacteroid_MNXM70 [extracellular space] + 0.25 Nodule_ADP [cytosol] + 0.25 Nodule_MNXM1 [cytosol] + 0.25 Nodule_MNXM9 [cytosol] | several | - | - | -
EXCT_rev_MNXM70[e] | Bacteroid_MNXM70 [extracellular space] + 0.25 Nodule_ATP [cytosol] + 0.25 Nodule_MNXM2 [cytosol] => 0.25 Nodule_ADP [cytosol] + 0.25 Nodule_MNXM1 [cytosol] + Nodule_MNXM70 [cytosol] + 0.25 Nodule_MNXM9 [cytosol] | several | - | - | -
Nodule_ARG_CITRULLINE_mc: Nodule R ARG CITRULLINE mc | Nodule_L-CITRULLINE [cytosol] + Nodule_MNXM70 [mitochondrion] <=> Nodule_L-CITRULLINE [mitochondrion] + Nodule_MNXM70 [cytosol] | several | - | - | -
Nodule_HIS_CITRULLINE_mc: Nodule R HIS CITRULLINE mc | Nodule_L-CITRULLINE [cytosol] + Nodule_MNXM134 [mitochondrion] <=> Nodule_L-CITRULLINE [mitochondrion] + Nodule_MNXM134 [cytosol] | several | - | - | -
Nodule_ARG_HIS_mc: Nodule R ARG HIS mc | Nodule_MNXM134 [cytosol] + Nodule_MNXM70 [mitochondrion] <=> Nodule_MNXM134 [mitochondrion] + Nodule_MNXM70 [cytosol] | several | - | - | -
Nodule_HIS_ORNITHINE_mc: Nodule R HIS ORNITHINE mc | Nodule_MNXM134 [mitochondrion] + Nodule_MNXM89689 [cytosol] <=> Nodule_MNXM134 [cytosol] + Nodule_MNXM89689 [mitochondrion] | several | - | - | -
Nodule_LYS_HIS_mc: Nodule R LYS HIS mc | Nodule_MNXM134 [cytosol] + Nodule_MNXM78 [mitochondrion] <=> Nodule_MNXM134 [mitochondrion] + Nodule_MNXM78 [cytosol] | several | - | - | -
Nodule_ARG_LYS_mc: Nodule R ARG LYS mc | Nodule_MNXM70 [mitochondrion] + Nodule_MNXM78 [cytosol] <=> Nodule_MNXM70 [cytosol] + Nodule_MNXM78 [mitochondrion] | several | - | - | -
Nodule_ARG_ORNITHINE_mc: Nodule R ARG ORNITHINE mc | Nodule_MNXM70 [mitochondrion] + Nodule_MNXM89689 [cytosol] <=> Nodule_MNXM70 [cytosol] + Nodule_MNXM89689 [mitochondrion] | several | - | - | -
Nodule_LYS_ORNITHINE_mc: Nodule R LYS ORNITHINE mc | Nodule_MNXM78 [mitochondrion] + Nodule_MNXM89689 [cytosol] <=> Nodule_MNXM78 [cytosol] + Nodule_MNXM89689 [mitochondrion] | several | - | - | -
Nodule_LYS_CITRULLINE_mc: Nodule R LYS CITRULLINE mc | Nodule_L-CITRULLINE [cytosol] + Nodule_MNXM78 [mitochondrion] <=> Nodule_L-CITRULLINE [mitochondrion] + Nodule_MNXM78 [cytosol] | several | - | - | -
Nodule_ORNITHINE_CITRULLINE_mc: Nodule R ORNITHINE CITRULLINE mc | Nodule_L-CITRULLINE [cytosol] + Nodule_MNXM89689 [mitochondrion] <=> Nodule_L-CITRULLINE [mitochondrion] + Nodule_MNXM89689 [cytosol] | several | - | - | -
EXCT_for_MNXM89689[e] | 0.25 Nodule_ATP [cytosol] + 0.25 Nodule_MNXM2 [cytosol] + Nodule_MNXM89689 [cytosol] => Bacteroid_MNXM89689 [extracellular space] + 0.25 Nodule_ADP [cytosol] + 0.25 Nodule_MNXM1 [cytosol] + 0.25 Nodule_MNXM9 [cytosol] | several | - | - | -
EXCT_rev_MNXM89689[e] | Bacteroid_MNXM89689 [extracellular space] + 0.25 Nodule_ATP [cytosol] + 0.25 Nodule_MNXM2 [cytosol] => 0.25 Nodule_ADP [cytosol] + 0.25 Nodule_MNXM1 [cytosol] + Nodule_MNXM89689 [cytosol] + 0.25 Nodule_MNXM9 [cytosol] | several | - | - | -
EXCT_for_MNXM78[e] | 0.25 Nodule_ATP [cytosol] + 0.25 Nodule_MNXM2 [cytosol] + Nodule_MNXM78 [cytosol] => Bacteroid_MNXM78 [extracellular space] + 0.25 Nodule_ADP [cytosol] + 0.25 Nodule_MNXM1 [cytosol] + 0.25 Nodule_MNXM9 [cytosol] | several | - | - | -
EXCT_rev_MNXM78[e] | Bacteroid_MNXM78 [extracellular space] + 0.25 Nodule_ATP [cytosol] + 0.25 Nodule_MNXM2 [cytosol] => 0.25 Nodule_ADP [cytosol] + 0.25 Nodule_MNXM1 [cytosol] + Nodule_MNXM78 [cytosol] + 0.25 Nodule_MNXM9 [cytosol] | several | - | - | -
EXCT_for_MNXM134[e] | 0.25 Nodule_ATP [cytosol] + Nodule_MNXM134 [cytosol] + 0.25 Nodule_MNXM2 [cytosol] => Bacteroid_MNXM134 [extracellular space] + 0.25 Nodule_ADP [cytosol] + 0.25 Nodule_MNXM1 [cytosol] + 0.25 Nodule_MNXM9 [cytosol] | several | - | - | -
EXCT_rev_MNXM134[e] | Bacteroid_MNXM134 [extracellular space] + 0.25 Nodule_ATP [cytosol] + 0.25 Nodule_MNXM2 [cytosol] => 0.25 Nodule_ADP [cytosol] + Nodule_MNXM134 [cytosol] + 0.25 Nodule_MNXM1 [cytosol] + 0.25 Nodule_MNXM9 [cytosol] | several | - | - | -
EXCT_for_MNXM147[e] | 0.25 Nodule_ATP [cytosol] + Nodule_MNXM147 [cytosol] + 0.25 Nodule_MNXM2 [cytosol] => Bacteroid_MNXM147 [extracellular space] + 0.25 Nodule_ADP [cytosol] + 0.25 Nodule_MNXM1 [cytosol] + 0.25 Nodule_MNXM9 [cytosol] | several | - | - | -
EXCT_rev_MNXM147[e] | Bacteroid_MNXM147 [extracellular space] + 0.25 Nodule_ATP [cytosol] + 0.25 Nodule_MNXM2 [cytosol] => 0.25 Nodule_ADP [cytosol] + Nodule_MNXM147 [cytosol] + 0.25 Nodule_MNXM1 [cytosol] + 0.25 Nodule_MNXM9 [cytosol] | several | - | - | -
EXCT_for_MNXM974[e] | 0.25 Nodule_ATP [cytosol] + 0.25 Nodule_MNXM2 [cytosol] + Nodule_MNXM974 [cytosol] => Bacteroid_MNXM974 [extracellular space] + 0.25 Nodule_ADP [cytosol] + 0.25 Nodule_MNXM1 [cytosol] + 0.25 Nodule_MNXM9 [cytosol] | several | - | - | -
EXCT_rev_MNXM974[e] | Bacteroid_MNXM974 [extracellular space] + 0.25 Nodule_ATP [cytosol] + 0.25 Nodule_MNXM2 [cytosol] => 0.25 Nodule_ADP [cytosol] + 0.25 Nodule_MNXM1 [cytosol] + Nodule_MNXM974 [cytosol] + 0.25 Nodule_MNXM9 [cytosol] | several | - | - | -
EXCT_for_MNXM1142[e] | 0.25 Nodule_ATP [cytosol] + Nodule_MNXM1142 [cytosol] + 0.25 Nodule_MNXM2 [cytosol] => Bacteroid_MNXM1142 [extracellular space] + 0.25 Nodule_ADP [cytosol] + 0.25 Nodule_MNXM1 [cytosol] + 0.25 Nodule_MNXM9 [cytosol] | several | - | - | -
EXCT_rev_MNXM1142[e] | Bacteroid_MNXM1142 [extracellular space] + 0.25 Nodule_ATP [cytosol] + 0.25 Nodule_MNXM2 [cytosol] => 0.25 Nodule_ADP [cytosol] + Nodule_MNXM1142 [cytosol] + 0.25 Nodule_MNXM1 [cytosol] + 0.25 Nodule_MNXM9 [cytosol] | several | - | - | -
EXCT_for_MNXM90[e] | 0.25 Nodule_ATP [cytosol] + 0.25 Nodule_MNXM2 [cytosol] + Nodule_MNXM90 [cytosol] => Bacteroid_MNXM90 [extracellular space] + 0.25 Nodule_ADP [cytosol] + 0.25 Nodule_MNXM1 [cytosol] + 0.25 Nodule_MNXM9 [cytosol] | several | - | - | -
EXCT_rev_MNXM90[e] | Bacteroid_MNXM90 [extracellular space] + 0.25 Nodule_ATP [cytosol] + 0.25 Nodule_MNXM2 [cytosol] => 0.25 Nodule_ADP [cytosol] + 0.25 Nodule_MNXM1 [cytosol] + Nodule_MNXM90 [cytosol] + 0.25 Nodule_MNXM9 [cytosol] | several | - | - | -
EXCT_for_MNXM229[e] | 0.25 Nodule_ATP [cytosol] + Nodule_MNXM229 [cytosol] + 0.25 Nodule_MNXM2 [cytosol] => Bacteroid_MNXM229 [extracellular space] + 0.25 Nodule_ADP [cytosol] + 0.25 Nodule_MNXM1 [cytosol] + 0.25 Nodule_MNXM9 [cytosol] | several | - | - | -